ecModel_batch (SysBioChalmers/EnzymeConstrained_humanModels): Glycosphingolipid biosynthesis-ganglio series
Organism: Homo sapiens
48 reactions and 14 genes.

1. (No1) (HMR_0842No1)
   GD3 [cytosol] + UDP-N-acetyl-D-galactosamine [cytosol] + 3.0418e-08 prot_Q00973 [extracellular] → GD2 [cytosol] + H+ [cytosol] + UDP [cytosol]
   Genes: B4GALNT1

2. (No1) (HMR_0843No1)
   GD2 [cytosol] + UDP-galactose [cytosol] + 5.4616e-08 prot_O96024 [extracellular] → GD1b [cytosol] + H+ [cytosol] + UDP [cytosol]
   Genes: B3GALT4

3. (arm) (arm_HMR_0844)
   CMP-N-acetylneuraminate + GD1b → pmet_HMR_0844  (cytosol)
   Genes: ST3GAL1 or ST3GAL4 or ST3GAL2

4. (No1) (HMR_0844No1)
   8.6806e-06 prot_Q11201 [extracellular] + pmet_HMR_0844 [cytosol] → CMP [cytosol] + GT1b [cytosol] + H+ [cytosol]
   Genes: ST3GAL1

5. (arm) (arm_HMR_0845)
   GT1b + H2O → pmet_HMR_0845  (cytosol)
   Genes: NEU3 or NEU1

6. (No1) (HMR_0845No1)
   1.2077e-05 prot_Q9UQ49 [extracellular] + pmet_HMR_0845 [cytosol] → GD1b [cytosol] + N-acetylneuraminate [cytosol]
   Genes: NEU3

7. (No2) (HMR_0845No2)
   1.2077e-05 prot_Q99519 [extracellular] + pmet_HMR_0845 [cytosol] → GD1b [cytosol] + N-acetylneuraminate [cytosol]
   Genes: NEU1

8. (No1) (HMR_0848No1)
   CMP-N-acetylneuraminate [cytosol] + GT1b [cytosol] + 0.00047081 prot_Q969X2 [extracellular] → CMP [cytosol] + GQ1balpha [cytosol] + H+ [cytosol]
   Genes: ST6GALNAC6

9. (No2) (HMR_0844No2)
   0.00047081 prot_Q11206 [extracellular] + pmet_HMR_0844 [cytosol] → CMP [cytosol] + GT1b [cytosol] + H+ [cytosol]
   Genes: ST3GAL4

10. (No3) (HMR_0844No3)
   8.6806e-06 prot_Q16842 [extracellular] + pmet_HMR_0844 [cytosol] → CMP [cytosol] + GT1b [cytosol] + H+ [cytosol]
   Genes: ST3GAL2

11. (arm) (arm_HMR_0847)
   GQ1b + H2O → pmet_HMR_0847  (cytosol)
   Genes: NEU3 or NEU1

12. (No1) (HMR_0847No1)
   1.2077e-05 prot_Q9UQ49 [extracellular] + pmet_HMR_0847 [cytosol] → GT1b [cytosol] + N-acetylneuraminate [cytosol]
   Genes: NEU3

13. (No2) (HMR_0847No2)
   1.2077e-05 prot_Q99519 [extracellular] + pmet_HMR_0847 [cytosol] → GT1b [cytosol] + N-acetylneuraminate [cytosol]
   Genes: NEU1

14. (No1) (HMR_0855No1)
   CMP-N-acetylneuraminate [cytosol] + GD3 [cytosol] + 0.00047081 prot_O15466 [extracellular] → CMP [cytosol] + GT3 [cytosol] + H+ [cytosol]
   Genes: ST8SIA5

15. (No1) (HMR_0815No1)
   LacCer pool [cytosol] + UDP-N-acetyl-D-galactosamine [cytosol] + 3.0418e-08 prot_Q00973 [extracellular] → GA2 [cytosol] + H+ [cytosol] + UDP [cytosol]
   Genes: B4GALNT1

16. (No1) (HMR_0816No1)
   GA2 [cytosol] + UDP-galactose [cytosol] + 5.4616e-08 prot_O96024 [extracellular] → GA1 [cytosol] + H+ [cytosol] + UDP [cytosol]
   Genes: B3GALT4

17. (arm) (arm_HMR_0817)
   CMP-N-acetylneuraminate + GA1 → pmet_HMR_0817  (cytosol)
   Genes: ST3GAL1 or ST3GAL4 or ST3GAL2

18. (No1) (HMR_0817No1)
   8.6806e-06 prot_Q11201 [extracellular] + pmet_HMR_0817 [cytosol] → CMP [cytosol] + GM1b [cytosol] + H+ [cytosol]
   Genes: ST3GAL1

19. (arm) (arm_HMR_0823)
   CMP-N-acetylneuraminate + GM1b → pmet_HMR_0823  (cytosol)
   Genes: ST6GALNAC4 or ST6GALNAC6

20. (No1) (HMR_0823No1)
   0.00047081 prot_Q9H4F1 [extracellular] + pmet_HMR_0823 [cytosol] → CMP [cytosol] + GD1a [cytosol] + H+ [cytosol]
   Genes: ST6GALNAC4

21. (arm) (arm_HMR_0838)
   GD1a + H2O → pmet_HMR_0838  (cytosol)
   Genes: NEU3 or NEU1

22. (No1) (HMR_0838No1)
   1.2077e-05 prot_Q9UQ49 [extracellular] + pmet_HMR_0838 [cytosol] → GM1 [cytosol] + N-acetylneuraminate [cytosol]
   Genes: NEU3

23. (arm) (arm_HMR_0837)
   CMP-N-acetylneuraminate + GM1 → pmet_HMR_0837  (cytosol)
   Genes: ST3GAL1 or ST3GAL4 or ST3GAL2

24. (No1) (HMR_0837No1)
   8.6806e-06 prot_Q11201 [extracellular] + pmet_HMR_0837 [cytosol] → CMP [cytosol] + GD1a [cytosol] + H+ [cytosol]
   Genes: ST3GAL1

25. (No2) (HMR_0837No2)
   0.00047081 prot_Q11206 [extracellular] + pmet_HMR_0837 [cytosol] → CMP [cytosol] + GD1a [cytosol] + H+ [cytosol]
   Genes: ST3GAL4

26. (No3) (HMR_0837No3)
   8.6806e-06 prot_Q16842 [extracellular] + pmet_HMR_0837 [cytosol] → CMP [cytosol] + GD1a [cytosol] + H+ [cytosol]
   Genes: ST3GAL2

27. (No2) (HMR_0838No2)
   1.2077e-05 prot_Q99519 [extracellular] + pmet_HMR_0838 [cytosol] → GM1 [cytosol] + N-acetylneuraminate [cytosol]
   Genes: NEU1

28. (No2) (HMR_0823No2)
   0.00047081 prot_Q969X2 [extracellular] + pmet_HMR_0823 [cytosol] → CMP [cytosol] + GD1a [cytosol] + H+ [cytosol]
   Genes: ST6GALNAC6

29. (No2) (HMR_0817No2)
   0.00047081 prot_Q11206 [extracellular] + pmet_HMR_0817 [cytosol] → CMP [cytosol] + GM1b [cytosol] + H+ [cytosol]
   Genes: ST3GAL4

30. (No3) (HMR_0817No3)
   8.6806e-06 prot_Q16842 [extracellular] + pmet_HMR_0817 [cytosol] → CMP [cytosol] + GM1b [cytosol] + H+ [cytosol]
   Genes: ST3GAL2

31. (No1) (HMR_0820No1)
   CMP-N-acetylneuraminate [cytosol] + GA1 [cytosol] + 0.45929 prot_Q9UNP4 [extracellular] → CMP [cytosol] + GM1 [cytosol] + H+ [cytosol]
   Genes: ST3GAL5

32. (arm) (arm_HMR_0821)
   GA2 + H2O → pmet_HMR_0821  (cytosol)
   Genes: HEXB or HEXD or HEXA

33. (No1) (HMR_0821No1)
   2.0032e-07 prot_P07686 [extracellular] + pmet_HMR_0821 [cytosol] → LacCer pool [cytosol] + N-acetylgalactosamine [cytosol]
   Genes: HEXB

34. (No1) (HMR_0824No1)
   CMP-N-acetylneuraminate [cytosol] + LacCer pool [cytosol] + 0.45929 prot_Q9UNP4 [extracellular] → CMP [cytosol] + GM3 [cytosol] + H+ [cytosol]
   Genes: ST3GAL5

35. (arm) (arm_HMR_0825)
   GM3 + H2O → pmet_HMR_0825  (cytosol)
   Genes: NEU3 or NEU1

36. (No1) (HMR_0825No1)
   1.2077e-05 prot_Q9UQ49 [extracellular] + pmet_HMR_0825 [cytosol] → LacCer pool [cytosol] + N-acetylneuraminate [cytosol]
   Genes: NEU3

37. (No2) (HMR_0825No2)
   1.2077e-05 prot_Q99519 [extracellular] + pmet_HMR_0825 [cytosol] → LacCer pool [cytosol] + N-acetylneuraminate [cytosol]
   Genes: NEU1

38. (No2) (HMR_0821No2)
   2.0032e-07 prot_Q8WVB3 [extracellular] + pmet_HMR_0821 [cytosol] → LacCer pool [cytosol] + N-acetylgalactosamine [cytosol]
   Genes: HEXD

39. (No3) (HMR_0821No3)
   2.0032e-07 prot_P06865 [extracellular] + pmet_HMR_0821 [cytosol] → LacCer pool [cytosol] + N-acetylgalactosamine [cytosol]
   Genes: HEXA

40. (No1) (HMR_0849No1)
   CMP-N-acetylneuraminate [cytosol] + GA2 [cytosol] + 0.45929 prot_Q9UNP4 [extracellular] → CMP [cytosol] + GM2 [cytosol] + H+ [cytosol]
   Genes: ST3GAL5

41. (arm) (arm_HMR_0828)
   GM2 + H2O → pmet_HMR_0828  (cytosol)
   Genes: HEXB or HEXD or HEXA

42. (No1) (HMR_0828No1)
   2.0032e-07 prot_P07686 [extracellular] + pmet_HMR_0828 [cytosol] → GM3 [cytosol] + N-acetylgalactosamine [cytosol]
   Genes: HEXB

43. (No2) (HMR_0828No2)
   2.0032e-07 prot_Q8WVB3 [extracellular] + pmet_HMR_0828 [cytosol] → GM3 [cytosol] + N-acetylgalactosamine [cytosol]
   Genes: HEXD

44. (No3) (HMR_0828No3)
   2.0032e-07 prot_P06865 [extracellular] + pmet_HMR_0828 [cytosol] → GM3 [cytosol] + N-acetylgalactosamine [cytosol]
   Genes: HEXA

45. (No1) (HMR_0829No1)
   GM2 [cytosol] + UDP-galactose [cytosol] + 5.4616e-08 prot_O96024 [extracellular] → GM1 [cytosol] + H+ [cytosol] + UDP [cytosol]
   Genes: B3GALT4

46. (arm) (arm_HMR_0850)
   GM2 + H2O → pmet_HMR_0850  (cytosol)
   Genes: NEU3 or NEU1

47. (No1) (HMR_0850No1)
   1.2077e-05 prot_Q9UQ49 [extracellular] + pmet_HMR_0850 [cytosol] → GA2 [cytosol] + N-acetylneuraminate [cytosol]
   Genes: NEU3

48. (No2) (HMR_0850No2)
   1.2077e-05 prot_Q99519 [extracellular] + pmet_HMR_0850 [cytosol] → GA2 [cytosol] + N-acetylneuraminate [cytosol]
   Genes: NEU1